Carbapenem biosynthesis - Geobacillus sp. 12AMOR1
KEGG pathway gea00332
Organism: Geobacillus sp. 12AMOR1 (Prokaryotes > Bacteria > Bacilli > Geobacillus)
The steps and any description are KEGG's general ones. This genome's genes are matched to them by orthology.
Class: Metabolism > Biosynthesis of other secondary metabolites

Carbapenems are broad-spectrum beta-lactam antibiotics, which are often considered as the antibiotics of last resort. A naturally occurring carbapenem, thienamycin, was first discovered in Streptomyces cattleya. This diagram shows how a simple carbapenem, carbapenem-3-carboxylate, is synthesized from malonyl-CoA and pyrroline-5-carboxylate. For structurally complex carbapenems, such as thienamycin, olivanic acid, epi-thienamycin and carbapenems of the OA-6129 group, uncertainty remains about the mechanism and timing for the inversion of the C-5 carbapenam bridgehead, the desaturation of the C-2/C-3 bond and the attachment of the C-2 and C-6 side chains.

## Reactions
* L-Glutamate => L-Glutamyl 5-phosphate. ATP + L-Glutamate <=> ADP + L-Glutamyl 5-phosphate (R00239, EC 2.7.2.11). Catalysed by glutamate 5-kinase: proB (GARCT_01959).
* L-Glutamyl 5-phosphate => L-Glutamate 5-semialdehyde. L-Glutamate 5-semialdehyde + Orthophosphate + NADP+ <=> L-Glutamyl 5-phosphate + NADPH + H+ (R03313, EC 1.2.1.41). Catalysed by glutamate-5-semialdehyde dehydrogenase: proA (GARCT_01960).
